One subsystem of AGORA2 Enterococcus faecalis E99, a genome-scale metabolic model of Enterococcus faecalis E99, version 2.01: 3 reactions and 5 genes.

reaction | equation | compartment | EC | gene rule | PMID
Acetyl Coenzyme A Carboxylase | Acetyl-CoA + ATP + Bicarbonate -> ADP + H+ + Malonyl-CoA + phosphate | cytosol | 6.4.1.2 | WM9_RS03925 | -
Malonyl Coenzyme A-Acp Transacylase | acyl carrier protein + Malonyl-CoA <-> CoA + Malonyl-[acyl-carrier protein] | cytosol | 2.3.1.85 | WM9_RS18680 | -
Acetyl Coenzyme A Acp Transacylase | acyl carrier protein + Acetyl-CoA <-> Acetyl-ACP + CoA | cytosol | 2.3.1.38 | (WM9_RS18670 or WM9_RS07405) and WM9_RS18695 | -

Genes: WM9_RS03925, WM9_RS18670, WM9_RS07405, WM9_RS18695, WM9_RS18680

Subsystem: Fatty acid oxidation